Pathway: Fructose and mannose metabolism - Bacteroides thetaiotaomicron 7330
KEGG pathway btho00051
Organism: Bacteroides thetaiotaomicron 7330 (Prokaryotes > Bacteria > Bacteroidota > Bacteroides)
Projected from a reference pathway through KEGG orthologs, so not all of it need apply to this organism.
Class: Metabolism > Carbohydrate metabolism

## GDP-Man biosynthesis, Man => GDP-Man (module M01015, complete in this genome)
1) D-Mannose => D-Mannose 6-phosphate. ATP + D-Mannose <=> ADP + D-Mannose 6-phosphate (R01326, EC 2.7.1.1). Catalysed by hexokinase: Btheta7330_04294.
2) D-Mannose 6-phosphate <=> D-Mannose 1-phosphate (R01818, EC 5.4.2.8). Catalysed by phosphomannomutase: algC (Btheta7330_00542).
3) D-Mannose 1-phosphate => GDP-mannose. GTP + D-Mannose 1-phosphate <=> Diphosphate + GDP-mannose (R00885, EC 2.7.7.13). Catalysed by mannose-1-phosphate guanylyltransferase: rfbM (Btheta7330_00293), algA (Btheta7330_02054).

## GDP-L-Fuc biosynthesis, GDP-Man => GDP-L-Fuc (module M01016, complete in this genome)
1) GDP-mannose => GDP-4-dehydro-6-deoxy-D-mannose. GDP-mannose <=> GDP-4-dehydro-6-deoxy-D-mannose + H2O (R00888, EC 4.2.1.47). Catalysed by GDPmannose 4,6-dehydratase: gmd (Btheta7330_02856).
2) GDP-4-dehydro-6-deoxy-D-mannose => GDP-L-fucose. GDP-L-fucose + NADP+ <=> GDP-4-dehydro-6-deoxy-D-mannose + NADPH + H+ (R05692, EC 1.1.1.271). Catalysed by GDP-L-fucose synthase: fcl (Btheta7330_02857).

## Further reactions
- D-Fructose 6-phosphate <=> D-Mannose 6-phosphate. D-Mannose 6-phosphate <=> D-Fructose 6-phosphate (R00772, EC 5.3.1.8). Catalysed by mannose-6-phosphate isomerase: gmuF_2 (Btheta7330_03007).
- D-Fructose => D-Fructose 6-phosphate. ATP + D-Fructose <=> ADP + D-Fructose 6-phosphate (R00760, EC 2.7.1.1, 2.7.1.4). Catalysed by hexokinase: Btheta7330_04294; fructokinase: frlD (Btheta7330_01257), ydjH_3 (Btheta7330_04995).
- D-Fructose 6-phosphate => D-Fructose 1,6-bisphosphate. ATP + D-Fructose 6-phosphate <=> ADP + D-Fructose 1,6-bisphosphate (R00756, EC 2.7.1.11). Catalysed by 6-phosphofructokinase 1: pfkA_1 (Btheta7330_00982), pfkA_2 (Btheta7330_01638); ATP-dependent phosphofructokinase / diphosphate-dependent phosphofructokinase: pfkA_4 (Btheta7330_04944).
- D-Fructose 1,6-bisphosphate => D-Fructose 6-phosphate. D-Fructose 1,6-bisphosphate + H2O <=> D-Fructose 6-phosphate + Orthophosphate (R00762, EC 3.1.3.11). Catalysed by fructose-1,6-bisphosphatase III: fbp (Btheta7330_02860).
- D-Fructose 6-phosphate <=> D-Fructose 1,6-bisphosphate. Diphosphate + D-Fructose 6-phosphate <=> Orthophosphate + D-Fructose 1,6-bisphosphate (R00764, EC 2.7.1.90). Catalysed by diphosphate-dependent phosphofructokinase: pfkA_3 (Btheta7330_03070); ATP-dependent phosphofructokinase / diphosphate-dependent phosphofructokinase: pfkA_4.
- D-Fructose 1,6-bisphosphate <=> D-Glyceraldehyde 3-phosphate. D-Fructose 1,6-bisphosphate <=> Glycerone phosphate + D-Glyceraldehyde 3-phosphate (R01068, EC 4.1.2.13). Catalysed by fructose-bisphosphate aldolase, class II: fda (Btheta7330_01326); fructose-bisphosphate aldolase, class I: fbaB_1 (Btheta7330_01400), fbaB_2 (Btheta7330_01634).
- D-Glyceraldehyde 3-phosphate <=> Glycerone phosphate (R01015, EC 5.3.1.1). Catalysed by triosephosphate isomerase (TIM): tpiA (Btheta7330_00522).
- D-Fructose 1-phosphate <=> Glycerone phosphate + D-Glyceraldehyde (R02568, EC 4.1.2.13). Catalysed by fructose-bisphosphate aldolase, class II: fda; fructose-bisphosphate aldolase, class I: fbaB_1, fbaB_2.
- 1,4-beta-D-Mannan => D-Mannose. 1,4-beta-D-Mannan + (n-1) H2O <=> n D-Mannose (R01332, EC 3.2.1.78). Catalysed by mannan endo-1,4-beta-mannosidase: manA (Btheta7330_00589).
- Fructan => D-Fructose. Fructan(n+1) + H2O <=> D-Fructose + Fructan(n) (R00879, EC 3.2.1.80). Catalysed by fructan beta-fructosidase: sacC_2 (Btheta7330_01249), sacC_3 (Btheta7330_01255).
- L-Rhamnose <=> L-Rhamnulose (R02437, EC 5.3.1.14). Catalysed by L-rhamnose isomerase: rhaA (Btheta7330_04524).
- L-Rhamnulose => L-Rhamnulose 1-phosphate. ATP + L-Rhamnulose <=> ADP + L-Rhamnulose 1-phosphate (R03014, EC 2.7.1.5). Catalysed by rhamnulokinase: rhaB_1 (Btheta7330_01954), rhaB_2 (Btheta7330_04525).
- L-Rhamnulose 1-phosphate => (S)-Lactaldehyde + Glycerone phosphate. L-Rhamnulose 1-phosphate <=> Glycerone phosphate + (S)-Lactaldehyde (R02263, EC 4.1.2.19). Catalysed by rhamnulose-1-phosphate aldolase: rhaD (Btheta7330_04522).
- alpha-D-Glucose <=> D-Fructose (R00878, EC 5.3.1.5). Catalysed by xylose isomerase: xylA (Btheta7330_02416).
- L-Fucose <=> L-Fuculose (R03163, EC 5.3.1.25, 5.3.1.3). Catalysed by L-fucose/D-arabinose isomerase: fucI (Btheta7330_01956).
- D-Allose 6-phosphate <=> D-Allulose 6-phosphate (R09030, EC 5.3.1.6). Catalysed by ribose 5-phosphate isomerase B: rpiB (Btheta7330_03032).

## Other genes on the map
- Btheta7330_01953: L-fucose mutarotase [K29028; EC 5.1.3.29]

## Modules complete in this genome
- GDP-L-Fuc biosynthesis, GDP-Man => GDP-L-Fuc (M01016)
- GDP-Man biosynthesis, Man => GDP-Man (M01015)
- GDP-Man biosynthesis, Fru-6P => GDP-Man (M01000)
